Organism: Saccharomyces cerevisiae S288C
Source: YMDB

## Proteins
Probable 1-acyl-sn-glycerol-3-phosphate acyltransferase (SLC1, YDL052C, P33333); Glycerol-3-phosphate O-acyltransferase 1 (GPT1, YBL011W, P32784); Glycerol-3-phosphate O-acyltransferase 2 (GPT2, YKR067W, P36148); Lysophospholipid acyltransferase (ALE1, YOR175C, Q08548); CDP-diacylglycerol--glycerol-3-phosphate 3-phosphatidyltransferase (PGS1, YCL004W, P25578); Phosphatidate cytidylyltransferase (CDS1, YBR029C, P38221); Cardiolipin synthase (CRD1, YDL142C, Q07560); Lipase 5 (TGL5, YOR081C, Q12043); Lipase 4 (TGL4, YKR089C, P36165); Phosphatidylglycerophosphatase GEP4, mitochondrial (GEP4, YHR100C, P38812); Taz1p (N1NWI7); Cld1p (N1P9W4); Mitochondrial distribution and morphology protein 35 (MDM35, YKL053C-A, O60200); Mitochondrial distribution and morphology protein 10 (MDM10, YAL010C, P18409); Maintenance of mitochondrial morphology protein 1 (MMM1, YLL006W, P41800); Mitochondrial distribution and morphology protein 34 (MDM34, YGL219C, P53083); Phosphatidate cytidylyltransferase, mitochondrial (TAM41, YGR046W, P53230); Protein UPS1, mitochondrial (UPS1, YLR193C, Q05776); Lysophosphatidic acid:oleoyl-CoA acyltransferase 1 (LOA1, YPR139C, Q06508); Mitochondrial distribution and morphology protein 12 (MDM12, YOL009C, Q92328)

## Metabolites
Coenzyme A; Glycerol 3-phosphate; Pyrophosphate; LPA(16:0/0:0); Cytidine triphosphate; Palmityl-CoA; Dihydroxyacetone phosphate; Cytidine monophosphate; NADPH; NADP; hexadec-2-enoyl-CoA; palmitoyl-CoA; hydron; water; phosphate; PA(16:0/16:1(9Z)); CL(12:0/15:1(9Z)/18:1(9Z)/27:1(9Z)); 1-MLCL(0:0/12:0/15:1(9Z)/18:1(9Z)); 2-MLCL(12:0/15:1(9Z)/18:1(9Z)/0:0); CDP-DG(12:0/15:1(9Z)); CDP-DG(18:1(9Z)/27:1(9Z)); PA(12:0/15:1(9Z)); PGP(16:0/16:0); PG(16:0/16:0); Glycerone phosphate

## Reactions of these enzymes among the pathway's metabolites
1. PA(12:0/15:1(9Z)) + Hydrogen Ion + Cytidine triphosphate => Pyrophosphate + CDP-DG(12:0/15:1(9Z)); enzyme: Phosphatidate cytidylyltransferase (CDS1), Phosphatidate cytidylyltransferase, mitochondrial (TAM41)
2. CDP-DG(12:0/15:1(9Z)) + Glycerol 3-phosphate => PGP(16:0/16:0) + Hydrogen Ion + Cytidine monophosphate; enzyme: CDP-diacylglycerol--glycerol-3-phosphate 3-phosphatidyltransferase (PGS1)
3. PGP(16:0/16:0) + water => phosphate + PG(16:0/16:0); enzyme: Phosphatidylglycerophosphatase GEP4, mitochondrial (GEP4)
4. PG(16:0/16:0) + CDP-DG(18:1(9Z)/27:1(9Z)) => Cytidine monophosphate + Hydrogen Ion + CL(12:0/15:1(9Z)/18:1(9Z)/27:1(9Z)); enzyme: Cardiolipin synthase (CRD1)
5. CL(12:0/15:1(9Z)/18:1(9Z)/27:1(9Z)) => 1-MLCL(0:0/12:0/15:1(9Z)/18:1(9Z)); enzyme: Cld1p (N1P9W4)
6. 2-MLCL(12:0/15:1(9Z)/18:1(9Z)/0:0) => CL(12:0/15:1(9Z)/18:1(9Z)/27:1(9Z)); enzyme: Taz1p (N1NWI7)

Pathway: Cardiolipin Biosynthesis CL(12:0/15:1(9Z)/18:1(9Z)/27:1(9Z)) (PW007130)